A KEGG organism pathway
Organism: Yersinia pseudotuberculosis ATCC 6904 (Prokaryotes > Bacteria > Enterobacteria > Yersinia)
Genes are placed on KEGG's reference pathway by orthology. The organism may not use every step.

Genes:
  fliE (DJ40_517): flagellar hook-basal body complex protein FliE [K02408]
  fliE (DJ40_3081): flagellar hook-basal body complex protein FliE [K02408]
  fliF (DJ40_518): flagellar M-ring protein FliF [K02409]
  fliF (DJ40_3082): flagellar M-ring protein FliF [K02409]
  fliG (DJ40_519): flagellar motor switch protein FliG [K02410]
  DJ40_3083: hypothetical protein [K02410]
  DJ40_520: flagellar assembly FliH family protein [K02411]
  DJ40_3084: flagellar assembly FliH family protein [K02411]
  fliI (DJ40_521): flagellar protein export ATPase FliI [K02412; EC 7.4.2.8]
  DJ40_3085: ATPase FliI/YscN family protein [K02412; EC 7.4.2.8]
  fliJ (DJ40_522): flagellar export protein FliJ [K02413]
  DJ40_523: flagellar hook-length control FliK family protein [K02414]
  DJ40_524: flagellar basal body-associated FliL family protein [K02415]
  DJ40_3106: flagellar basal body-associated FliL family protein [K02415]
  DJ40_3079: surface presentation of antigens family protein [K02416]
  fliM (DJ40_525): flagellar motor switch protein FliM [K02416]
  fliN (DJ40_3078): flagellar motor switch protein FliN [K02417]
  fliN (DJ40_526): flagellar motor switch protein FliN [K02417]
  fliO (DJ40_527): flagellar biosynthetic protein FliO [K02418]
  fliP (DJ40_3077): flagellar biosynthetic protein FliP [K02419]
  fliP (DJ40_528): flagellar biosynthetic protein FliP [K02419]
  fliQ (DJ40_3076): flagellar biosynthetic protein FliQ [K02420]
  fliQ (DJ40_529): flagellar biosynthetic protein FliQ [K02420]
  fliR (DJ40_3075): flagellar biosynthetic protein FliR [K02421]
  fliR (DJ40_530): flagellar biosynthetic protein FliR [K02421]
  flhE (DJ40_555): flagellar protein flhE [K03516]
  DJ40_3073: FHIPEP family protein [K02400]
  flhA (DJ40_556): flagellar biosynthesis protein FlhA [K02400]
  flhB (DJ40_3074): flagellar biosynthetic protein FlhB [K02401]
  flhB (DJ40_557): flagellar biosynthetic protein FlhB [K02401]
  flgA (DJ40_3089): flagella basal body P-ring formation protein FlgA [K02386]
  flgA (DJ40_551): flagella basal body P-ring formation protein FlgA [K02386]
  flgB (DJ40_3090): flagellar basal-body rod protein FlgB [K02387]
  flgB (DJ40_550): flagellar basal-body rod protein FlgB [K02387]
  flgC (DJ40_3091): flagellar basal-body rod protein FlgC [K02388]
  flgC (DJ40_549): flagellar basal-body rod protein FlgC [K02388]
  DJ40_3092: hypothetical protein [K02389]
  flgD (DJ40_548): basal-body rod modification protein flgD [K02389]
  DJ40_3093: flagellar hook-basal body family protein [K02390]
  flgE (DJ40_547): flagellar hook protein flgE [K02390]
  flgF (DJ40_3094): flagellar basal-body rod protein FlgF [K02391]
  flgF (DJ40_546): flagellar basal-body rod protein FlgF [K02391]
  flgG (DJ40_3095): flagellar basal-body rod protein FlgG [K02392]
  flgG (DJ40_545): flagellar basal-body rod protein FlgG [K02392]
  DJ40_3096: flagellar L-ring family protein [K02393]
  DJ40_544: flagellar L-ring family protein [K02393]
  DJ40_3097: flagellar P-ring family protein [K02394]
  DJ40_543: flagellar P-ring family protein [K02394]
  DJ40_3098: rod binding family protein [K02395]
  flgJ (DJ40_542): flagellar rod assembly protein/muramidase FlgJ [K02395]
  flgK (DJ40_3099): flagellar hook-associated protein FlgK [K02396]
  flgK (DJ40_541): flagellar hook-associated protein FlgK [K02396]
  flgL (DJ40_3100): flagellar hook-associated protein 3 [K02397]
  flgL (DJ40_540): flagellar hook-associated protein 3 [K02397]
  DJ40_508: hypothetical protein [K02406]
  DJ40_3104: hypothetical protein [K02406]
  fliD (DJ40_509): flagellar hook-associated protein 2 [K02407]
  fliS (DJ40_510): flagellar protein FliS [K02422]
  fliT (DJ40_511): flagellar protein FliT [K02423]
  motA (DJ40_3108): flagellar motor stator protein MotA [K02556]
  motA (DJ40_4159): flagellar motor stator protein MotA [K02556]
  DJ40_3109: membrane MotB of proton-channel complex MotA/MotB family protein [K02557]
  motB (DJ40_4160): motility protein B [K02557]
  flgM (DJ40_3088): flagellar biosynthesis anti-sigma factor FlgM [K02398]
  flgM (DJ40_552): flagellar biosynthesis anti-sigma factor FlgM [K02398]
  DJ40_3087: flgN family protein [K02399]
  DJ40_553: flgN family protein [K02399]
  DJ40_504: bacterial extracellular solute-binding s, 3 family protein [K02424]
  fliZ (DJ40_506): flagellar regulatory protein FliZ [K02425]
  rpoD (DJ40_3006): RNA polymerase sigma factor rpoD [K03086]
  DJ40_4157: flagellar transcriptional activator family protein [K02403]
  flhC (DJ40_4158): flagellar transcriptional regulator FlhC [K02402]
  rpoN (DJ40_2892): RNA polymerase sigma-54 factor [K03092]
  DJ40_3080: AAA domain family protein [K10943]
  fliA (DJ40_507): RNA polymerase sigma factor for flagellar operon [K02405]
  DJ40_3107: RNA polymerase sigma factor, FliA/WhiG family protein [K02405]

The pathway described above: Flagellar assembly - Yersinia pseudotuberculosis ATCC 6904
KEGG pathway ypq02040
Class: Cellular Processes > Cell motility
